One subsystem of AAA044O16 (joshamilton/Hamilton_acI_2017), a genome-scale metabolic model of an organism or community that the file does not name: 34 reactions and 23 genes.
The model file names no subsystems; reactions are grouped by the subsystem or pathway that their identifiers have in BiGG, VMH, KEGG or MetaCyc, so a group may be only a fragment of its pathway.

- GTP <=> Guanosine 5'-triphosphate,3'-diphosphate in the cytosol. ATP:GTP 3'-pyrophosphotransferase (EC 2.7.6.5), encoded by AAA044O16_CDS_2722.
- dAMP => Deoxyadenosine in the cytosol. 2'-Deoxyadenosine 5'-monophosphate phosphohydrolase (EC 3.1.3.5), encoded by AAA044O16_CDS_1743.
- Deoxyadenosine => Deoxyinosine in the cytosol. Deoxyadenosine aminohydrolase (EC 3.5.4.4), encoded by AAA044O16_CDS_1625.
- Deoxyinosine <=> HYXN + deoxyribose-1-phosphate in the cytosol. Deoxyinosine:orthophosphate ribosyltransferase (EC 2.4.2.1, 2.4.2.4), encoded by AAA044O16_CDS_1620.
- PRPP + HYXN => IMP in the cytosol. IMP:pyrophosphate phosphoribosyltransferase (EC 2.4.2.8), encoded by AAA044O16_CDS_2111.
- IMP <=> FAICAR in the cytosol. IMP 1,2-hydrolase (decyclizing) (EC 2.1.2.3, 3.5.4.10), encoded by AAA044O16_CDS_1640 and AAA044O16_CDS_1640.
- AICAR <=> FAICAR in the cytosol. 10-Formyltetrahydrofolate:5'-phosphoribosyl-5-amino-4- (EC 2.1.2.3), encoded by AAA044O16_CDS_1640 and AAA044O16_CDS_1640.
- IMP <=> XMP in the cytosol. IMP:NAD+ oxidoreductase (EC 1.1.1.205), encoded by AAA044O16_CDS_1737 or AAA044O16_CDS_2027 or AAA044O16_CDS_1650.
- XMP => GMP in the cytosol. Xanthosine-5'-phosphate:L-glutamine amido-ligase (AMP-forming) (EC 6.3.5.2), encoded by AAA044O16_CDS_1648.
- GMP => Guanosine in the cytosol. Guanosine 5'-monophosphate phosphohydrolase (EC 3.1.3.5), encoded by AAA044O16_CDS_1743.
- Guanosine <=> Guanine + Ribose 1-phosphate in the cytosol. guanosine:orthophosphate ribosyltransferase (EC 2.4.2.1, 2.4.2.15), encoded by AAA044O16_CDS_1620.
- Deoxyguanosine <=> Guanine + deoxyribose-1-phosphate in the cytosol. Deoxyguanosine:orthophosphate ribosyltransferase (EC 2.4.2.1, 2.4.2.4), encoded by AAA044O16_CDS_1620.
- PRPP + Guanine => GMP in the cytosol. GMP:pyrophosphate phosphoribosyltransferase (EC 2.4.2.22, 2.4.2.7, 2.4.2.8), encoded by AAA044O16_CDS_2111.
- Deoxyadenosine <=> Adenine + deoxyribose-1-phosphate in the cytosol. Deoxyadenosine:orthophosphate ribosyltransferase (EC 2.4.2.1), encoded by AAA044O16_CDS_1620.
- Adenosine <=> Adenine + Ribose 1-phosphate in the cytosol. Adenosine:orthophosphate ribosyltransferase (EC 2.4.2.1), encoded by AAA044O16_CDS_1620.
- PRPP + Adenine => AMP in the cytosol. AMP:pyrophosphate phosphoribosyltransferase (EC 2.4.2.7, 2.4.2.8), encoded by AAA044O16_CDS_1516.
- Xanthosine <=> XAN + Ribose 1-phosphate in the cytosol. Xanthosine:orthophosphate ribosyltransferase (EC 2.4.2.-, 2.4.2.1), encoded by AAA044O16_CDS_1620.
- PRPP + XAN => XMP in the cytosol. XMP:pyrophosphate phosphoribosyltransferase (EC 2.4.2.22, 2.4.2.8), encoded by AAA044O16_CDS_2111.
- XMP => Xanthosine in the cytosol. Xanthosine 5'-phosphate phosphohydrolase (EC 3.1.3.5), encoded by AAA044O16_CDS_1743.
- Inosine <=> HYXN + Ribose 1-phosphate in the cytosol. inosine:orthophosphate ribosyltransferase (EC 2.4.2.1, 2.4.2.15), encoded by AAA044O16_CDS_1620.
- L-Aspartate + IMP => Adenylosuccinate in the cytosol. IMP:L-aspartate ligase (GDP-forming) (EC 6.3.4.4), encoded by AAA044O16_CDS_1803.
- Adenylosuccinate <=> AMP + Fumarate in the cytosol. N6-(1,2-Dicarboxyethyl)AMP AMP-lyase (EC 4.3.2.2), encoded by AAA044O16_CDS_1805.
- SAICAR <=> Fumarate + AICAR in the cytosol. 1-(5'-Phosphoribosyl)-5-amino-4-(N-succinocarboxamide)-imidazole (EC 4.3.2.2), encoded by AAA044O16_CDS_1805.
- IMP => Inosine in the cytosol. Inosine 5'-monophosphate phosphohydrolase (EC 3.1.3.5, 3.1.3.99), encoded by AAA044O16_CDS_1743.
- L-Aspartate + 5'-Phosphoribosyl-4-carboxy-5-aminoimidazole => SAICAR in the cytosol. 1-(5-Phosphoribosyl)-5-amino-4-carboxyimidazole:L-aspartate ligase (EC 6.3.2.6), encoded by AAA044O16_CDS_1806.
- PRPP => 5-Phosphoribosylamine in the cytosol. 5-Phosphoribosylamine:pyrophosphate phosphoribosyltransferase (EC 2.4.2.14), encoded by AAA044O16_CDS_1811.
- Glycine + 5-Phosphoribosylamine => GAR in the cytosol. 5-Phospho-D-ribosylamine:glycine ligase (ADP-forming) (EC 6.3.4.13), encoded by AAA044O16_CDS_1804.
- GAR <=> N-Formyl-GAR in the cytosol. 10-Formyltetrahydrofolate:5'-phosphoribosylglycinamide (EC 2.1.2.2), encoded by AAA044O16_CDS_1641.
- N-Formyl-GAR => 5'-Phosphoribosylformylglycinamidine in the cytosol. 5'-Phosphoribosylformylglycinamide:L-glutamine amido-ligase (EC 6.3.5.3), encoded by AAA044O16_CDS_1807 and AAA044O16_CDS_1809 and AAA044O16_CDS_1808.
- 5'-Phosphoribosylformylglycinamidine <=> AIR in the cytosol. 2-(Formamido)-N1-(5-phosphoribosyl)acetamidine cyclo-ligase (EC 6.3.3.1), encoded by AAA044O16_CDS_1812.
- 5'-Phosphoribosyl-4-carboxy-5-aminoimidazole => AIR in the cytosol. 1-(5-Phospho-D-ribosyl)-5-amino-4-imidazolecarboxylate carboxy-lyase (EC 4.1.1.21), encoded by AAA044O16_CDS_2369 or AAA044O16_CDS_2370.
- dGMP => Deoxyguanosine in the cytosol. 2'-Deoxyguanosine 5'-monophosphate phosphohydrolase (EC 3.1.3.5), encoded by AAA044O16_CDS_1743.
- AMP => Adenosine in the cytosol. Adenosine 5'-monophosphate phosphohydrolase (EC 3.1.3.5), encoded by AAA044O16_CDS_1743.
- Adenosine => Inosine in the cytosol. Adenosine aminohydrolase (EC 3.5.4.4), encoded by AAA044O16_CDS_1625.

Subsystem: Purine metabolism